One subsystem of M_xanthus_V3_hdca_efflux_Alone_C (BondonMickael/M_xanthus-E_coli-Predation), a genome-scale metabolic model of an organism or community that the file does not name: 8 reactions and 8 genes.
The model file names no subsystems; reactions are grouped by the subsystem or pathway that their identifiers have in BiGG, VMH, KEGG or MetaCyc, so a group may be only a fragment of its pathway.

1. Lactose galactohydrolase, EC 3.2.1.108, 3.2.1.23
   H2O + LACT <=> Galactose + D-Glucose  (cytosol)
   Genes: MXAN_6303

2. Amylomaltase (maltohexaose), EC 2.4.1.25
   Maltose + Maltohexaose <=> D-Glucose + Maltoheptaose  (cytosol)
   Genes: MXAN_0529 and MXAN_6463

3. Acetyl-CoA:maltose O-acetyltransferase, EC 2.3.1.79
   Acetyl-CoA + Maltose => Acetyl-maltose + CoA  (cytosol)
   Genes: MXAN_3892

4. ATP:D-fructose 6-phosphotransferase, EC 2.7.1.4, 2.7.1.1
   ATP + D-Fructose => ADP + D-fructose-6-phosphate + H+  (cytosol)
   Genes: MXAN_3087

5. Glycerone phosphate phosphohydrolase (alkaline optimum), EC 3.1.3.2, 3.1.3.1
   Glycerone-phosphate + H2O => Glycerone + Phosphate  (cytosol)
   Genes: MXAN_4457 and MXAN_1389

6. Maltodextrin phosphorylase (maltohexaose)
   Maltohexaose + Phosphate <=> Glucose-1-phosphate + Maltopentaose  (cytosol)
   Genes: MXAN_5831

7. Maltodextrin phosphorylase (maltopentaose)
   Maltopentaose + Phosphate <=> Glucose-1-phosphate + Maltotetraose  (cytosol)
   Genes: MXAN_5831

8. Glycolate oxidase
   Glycolate + Ubiquinone-8 => Glyoxalate + Ubiquinol-8  (cytosol)

Genes: MXAN_6303, MXAN_5831, MXAN_3892, MXAN_3087, MXAN_4457, MXAN_1389, MXAN_0529, MXAN_6463

Subsystem: Alternate Carbon Metabolism